AGORA2 Streptococcus agalactiae FSL S3 003: Inositol phosphate metabolism
Organism: Streptococcus agalactiae FSL S3 003
6 reactions and 5 genes.

1. ATP:1D-Myo-Inositol-1, 3, 4, 6-Tetrakisphosphate 5-Phosphotransferase (HMR_6568), EC 2.7.1.140
   ATP + myo-inositol 1,3,4,6-tetrakisphosphate(8-) => ADP + proton + myo-inositol 1,3,4,5,6-pentakisphosphate(10-)  (cytosol)
   Genes: SAG0048_RS111360 or WP_000604238.1
   Rhea 12720; KEGG R03478

2. myo-Inositol-hexakisphosphate 6-phosphohydrolase (MINOHPPH)
   Water + myo-inositol hexakisphosphate(12-) <=> myo-inositol 1,3,4,5,6-pentakisphosphate(10-) + hydrogenphosphate  (cytosol)
   Genes: SAG0048_RS112810

3. Myo-Inositol 1-Phosphatase (MI1PP), EC 3.1.3.25
   Water + 1D-myo-inositol 1-phosphate(2-) => myo-inositol + hydrogenphosphate  (cytosol)
   Genes: SAG0048_RS120000
   Rhea 27673; KEGG R01185; MetaNetX MNXR101570

4. Myo-Inositol 3-Phosphatase (MI3PP), EC 3.1.3.25
   Water + 1D-myo-inositol 3-phosphate(2-) => myo-inositol + hydrogenphosphate  (cytosol)
   Genes: SAG0048_RS120000
   Rhea 30742; KEGG R01187; MetaNetX MNXR101574

5. Myo-Inositol 4-Phosphatase (MI4PP), EC 3.1.3.25
   Water + 1D-myo-inositol 4-phosphate(2-) => myo-inositol + hydrogenphosphate  (cytosol)
   Genes: SAG0048_RS120000
   Rhea 30738; KEGG R01186; MetaNetX MNXR101579

6. ATP:1-phosphatidyl-1D-myo-inositol-4-phosphate 5-phosphotransferase (PMIPPT)
   ATP + 1-phosphatidyl-1D-myo-inositol 4-phosphate(3-) <=> ADP + proton + phosphatidylinositol 4,5-bisphosphate  (cytosol)
   Genes: QOR44_RS03075 [WP_001127193.1]